# Nucleotide metabolism - Allocoprococcus comes
KEGG pathway ccom01232
Organism: Allocoprococcus comes (Prokaryotes > Bacteria > Clostridia > Allocoprococcus)
The steps and any description are KEGG's general ones. This genome's genes are matched to them by orthology.
Class: Pathway map

[Guanine ribonucleotide biosynthesis, IMP => GDP,GTP (module M00050, partly present)]
(1) IMP => Xanthosine 5'-phosphate. IMP + NAD+ + H2O <=> Xanthosine 5'-phosphate + NADH + H+ (R01130, EC 1.1.1.205). Catalysed by IMP dehydrogenase: guaB (I6K69_03575).
(2) Xanthosine 5'-phosphate => GMP. ATP + Xanthosine 5'-phosphate + Ammonia <=> AMP + Diphosphate + GMP (R01230, EC 6.3.5.2). Catalysed by GMP synthase (glutamine-hydrolysing): guaA (I6K69_10800). Alternatively: ATP + Xanthosine 5'-phosphate + L-Glutamine + H2O <=> AMP + Diphosphate + GMP + L-Glutamate (R01231, EC 6.3.5.2). Catalysed by GMP synthase (glutamine-hydrolysing): guaA.
(3) GMP <=> GDP. ATP + GMP <=> ADP + GDP (R00332, EC 2.7.4.8). Catalysed by guanylate kinase: gmk (I6K69_03330), I6K69_10500.
(4) GDP <=> GTP. Reaction R00330. No gene is listed for this step.

[Adenine ribonucleotide biosynthesis, IMP => ADP,ATP (module M00049, partly present)]
(1) IMP => N6-(1,2-Dicarboxyethyl)-AMP. GTP + IMP + L-Aspartate <=> GDP + Orthophosphate + N6-(1,2-Dicarboxyethyl)-AMP (R01135, EC 6.3.4.4). Catalysed by adenylosuccinate synthase: I6K69_04210.
(2) N6-(1,2-Dicarboxyethyl)-AMP => AMP. N6-(1,2-Dicarboxyethyl)-AMP <=> Fumarate + AMP (R01083, EC 4.3.2.2). Catalysed by adenylosuccinate lyase: I6K69_02960.
(3) AMP <=> ADP. ATP + AMP <=> 2 ADP (R00127, EC 2.7.4.3). Catalysed by adenylate kinase: I6K69_12685.
(4) ADP <=> ATP. Reaction R00331. No gene is listed for this step.

[Pyrimidine ribonucleotide biosynthesis, UMP => UDP/UTP,CDP/CTP (module M00052, partly present)]
(1) UMP <=> UDP. ATP + UMP <=> ADP + UDP (R00158, EC 2.7.4.22). Catalysed by uridylate kinase: pyrH (I6K69_00295).
(2) UDP <=> UTP. Reaction R00156. No gene is listed for this step.
(3) UTP => CTP. ATP + UTP + Ammonia <=> ADP + Orthophosphate + CTP (R00571, EC 6.3.4.2). Catalysed by CTP synthase: I6K69_04960. Alternatively: ATP + UTP + L-Glutamine + H2O <=> ADP + Orthophosphate + CTP + L-Glutamate (R00573, EC 6.3.4.2). Catalysed by CTP synthase: I6K69_04960.
(4) CTP <=> CDP. Reaction R00570. No gene is listed for this step.

[Further reactions]
  dUTP => dUMP. dUTP + H2O <=> dUMP + Diphosphate (R02100, EC 3.6.1.23). Catalysed by dUTP diphosphatase: dut (I6K69_01115), I6K69_04115.
  dUMP => dTMP. dUMP + 5,10-Methylenetetrahydrofolate <=> Dihydrofolate + dTMP (R02101, EC 2.1.1.45). Catalysed by thymidylate synthase: thyA (I6K69_15425).
  Adenosine => Inosine. Adenosine + H2O <=> Inosine + Ammonia (R01560, EC 3.5.4.4). Catalysed by adenosine deaminase: add (I6K69_05455); purine-nucleoside/S-methyl-5'-thioadenosine phosphorylase / adenosine deaminase: pgeF (I6K69_01400).
  Inosine <=> Hypoxanthine. Inosine + Orthophosphate <=> Hypoxanthine + alpha-D-Ribose 1-phosphate (R01863, EC 2.4.2.1). Catalysed by purine-nucleoside phosphorylase: I6K69_05450; purine-nucleoside/S-methyl-5'-thioadenosine phosphorylase / adenosine deaminase: pgeF.
  Guanosine <=> Guanine. Guanosine + Orthophosphate <=> Guanine + alpha-D-Ribose 1-phosphate (R02147, EC 2.4.2.1). Catalysed by purine-nucleoside phosphorylase: I6K69_05450; purine-nucleoside/S-methyl-5'-thioadenosine phosphorylase / adenosine deaminase: pgeF.
  Adenine <=> AMP. AMP + Diphosphate <=> Adenine + 5-Phospho-alpha-D-ribose 1-diphosphate (R00190, EC 2.4.2.7). Catalysed by adenine phosphoribosyltransferase: I6K69_15360.
  Hypoxanthine => IMP. IMP + Diphosphate <=> Hypoxanthine + 5-Phospho-alpha-D-ribose 1-diphosphate (R01132, EC 2.4.2.8). Catalysed by hypoxanthine phosphoribosyltransferase: hpt (I6K69_11895).
  dGTP => Deoxyguanosine. dGTP + H2O <=> Deoxyguanosine + Triphosphate (R01856, EC 3.1.5.1). Catalysed by dGTPase: I6K69_03955.
  Deoxyguanosine <=> Guanine. Deoxyguanosine + Orthophosphate <=> Guanine + 2-Deoxy-D-ribose 1-phosphate (R01969, EC 2.4.2.1). Catalysed by purine-nucleoside phosphorylase: I6K69_05450.
  Guanine => GMP. GMP + Diphosphate <=> Guanine + 5-Phospho-alpha-D-ribose 1-diphosphate (R01229, EC 2.4.2.22, 2.4.2.8). Catalysed by hypoxanthine phosphoribosyltransferase: hpt; xanthine phosphoribosyltransferase: I6K69_09325.
  dGMP <=> dGDP. ATP + dGMP <=> ADP + dGDP (R02090, EC 2.7.4.8). Catalysed by guanylate kinase: gmk, I6K69_10500.
  Uracil => UMP. UMP + Diphosphate <=> Uracil + 5-Phospho-alpha-D-ribose 1-diphosphate (R00966, EC 2.4.2.9). Catalysed by uracil phosphoribosyltransferase: upp (I6K69_10250).
  Uridine => UMP. ATP + Uridine <=> ADP + UMP (R00964, EC 2.7.1.48). Catalysed by uridine kinase: I6K69_03930.
  Uridine => UMP. GTP + Uridine <=> GDP + UMP (R00968, EC 2.7.1.48). Catalysed by uridine kinase: I6K69_03930.
  Uridine <=> Uracil. Uridine + Orthophosphate <=> Uracil + alpha-D-Ribose 1-phosphate (R01876, EC 2.4.2.3). Catalysed by uridine phosphorylase: udp (I6K69_05470), I6K69_07800.
  Cytidine => CMP. ATP + Cytidine <=> ADP + CMP (R00513, EC 2.7.1.213, 2.7.1.48). Catalysed by uridine kinase: I6K69_03930; nucleoside kinase: I6K69_07805.
  CMP <=> CDP. ATP + CMP <=> ADP + CDP (R00512, EC 2.7.4.25). Catalysed by CMP/dCMP kinase: I6K69_00065.
  Cytidine => CMP. GTP + Cytidine <=> GDP + CMP (R00517, EC 2.7.1.48). Catalysed by uridine kinase: I6K69_03930.
  Cytidine => Uridine. Cytidine + H2O <=> Uridine + Ammonia (R01878, EC 3.5.4.5). Catalysed by cytidine deaminase: I6K69_05460.
  dCMP => dUMP. dCMP + H2O <=> dUMP + Ammonia (R01663, EC 3.5.4.12). Catalysed by dCMP deaminase: I6K69_10255.
  dCMP <=> dCDP. ATP + dCMP <=> ADP + dCDP (R01665, EC 2.7.4.25). Catalysed by CMP/dCMP kinase: I6K69_00065.
  Deoxycytidine => Deoxyuridine. Deoxycytidine + H2O <=> Deoxyuridine + Ammonia (R02485, EC 3.5.4.5). Catalysed by cytidine deaminase: I6K69_05460.
  dTTP => dTMP. dTTP + H2O <=> dTMP + Diphosphate (R11323, EC 3.6.1.-). Catalysed by nucleoside triphosphate pyrophosphatase: maf (I6K69_05980).
  Inosine <=> IMP. ATP + Inosine <=> ADP + IMP (R01131, EC 2.7.1.73). Catalysed by nucleoside kinase: I6K69_07805.
  Adenosine <=> Adenine. Adenosine + Orthophosphate <=> Adenine + alpha-D-Ribose 1-phosphate (R01561, EC 2.4.2.1). Catalysed by purine-nucleoside phosphorylase: I6K69_05450; purine-nucleoside/S-methyl-5'-thioadenosine phosphorylase / adenosine deaminase: pgeF.
  Xanthine => Xanthosine 5'-phosphate. Xanthosine 5'-phosphate + Diphosphate <=> Xanthine + 5-Phospho-alpha-D-ribose 1-diphosphate (R02142, EC 2.4.2.22, 2.4.2.8). Catalysed by hypoxanthine phosphoribosyltransferase: hpt; xanthine phosphoribosyltransferase: I6K69_09325.
  Xanthosine <=> Xanthine. Xanthosine + Orthophosphate <=> Xanthine + alpha-D-Ribose 1-phosphate (R02297, EC 2.4.2.1). Catalysed by purine-nucleoside phosphorylase: I6K69_05450.
  ATP => dATP. ATP + Formate <=> dATP + CO2 + H2O (R11634, EC 1.1.98.6). Catalysed by ribonucleoside-triphosphate reductase (formate): nrdD (I6K69_04125), nrdD (I6K69_05080).
  GTP => dGTP. GTP + Formate <=> dGTP + CO2 + H2O (R11633, EC 1.1.98.6). Catalysed by ribonucleoside-triphosphate reductase (formate): nrdD.
  UTP => UMP. UTP + H2O <=> UMP + Diphosphate (R00662, EC 3.6.1.-). Catalysed by nucleoside triphosphate pyrophosphatase: maf.
  UTP => dUTP. UTP + Formate <=> dUTP + CO2 + H2O (R11635, EC 1.1.98.6). Catalysed by ribonucleoside-triphosphate reductase (formate): nrdD.
  CTP => CMP. CTP + H2O <=> CMP + Diphosphate (R00515, EC 3.6.1.-). Catalysed by nucleoside triphosphate pyrophosphatase: maf.
  CTP => dCTP. CTP + Formate <=> dCTP + CO2 + H2O (R11636, EC 1.1.98.6). Catalysed by ribonucleoside-triphosphate reductase (formate): nrdD.
  Guanosine <=> GMP. ATP + Guanosine <=> ADP + GMP (R01228, EC 2.7.1.73). Catalysed by nucleoside kinase: I6K69_07805.
  XTP => Xanthosine 5'-phosphate. XTP + H2O <=> Xanthosine 5'-phosphate + Diphosphate (R02720, EC 3.6.1.66). Catalysed by XTP/dITP diphosphohydrolase: rdgB (I6K69_13035).
  dITP => 2'-Deoxyinosine 5'-phosphate. dITP + H2O <=> 2'-Deoxyinosine 5'-phosphate + Diphosphate (R03531, EC 3.6.1.66). Catalysed by XTP/dITP diphosphohydrolase: rdgB.
  Deoxyinosine <=> Hypoxanthine. Deoxyinosine + Orthophosphate <=> Hypoxanthine + 2-Deoxy-D-ribose 1-phosphate (R02748, EC 2.4.2.1). Catalysed by purine-nucleoside phosphorylase: I6K69_05450.
  dAMP <=> dADP. ATP + dAMP <=> ADP + dADP (R01547, EC 2.7.4.3). Catalysed by adenylate kinase: I6K69_12685.
  Deoxyadenosine => Deoxyinosine. Deoxyadenosine + H2O <=> Deoxyinosine + Ammonia (R02556, EC 3.5.4.4). Catalysed by adenosine deaminase: add.
  Deoxyadenosine <=> Adenine. Deoxyadenosine + Orthophosphate <=> Adenine + 2-Deoxy-D-ribose 1-phosphate (R02557, EC 2.4.2.1). Catalysed by purine-nucleoside phosphorylase: I6K69_05450.
